One subsystem of sMtb2.0 (guisantagui/thesisRepo), a genome-scale metabolic model of Mycobacterium tuberculosis H37Rv: 3 reactions and 6 genes.

reaction | equation | compartment | EC | gene rule | PMID
RMLB | dTDP-glucose <=> 4,6-Dideoxy-4-oxo-dTDP-D-glucose + H2O | cytoplasm | 4.2.1.46 | rmlB [Rv3464] or galE1 [Rv3634c] or Rv3468c or Rv3784 | -
RMLD | 4,6-Dideoxy-4-oxo-dTDP-D-glucose + H+ + NADPH => dTDP-6-deoxy-L-mannose + NADP+ | cytoplasm | 1.1.1.- | rmlD [Rv3266c] | -
RMLC | 4,6-Dideoxy-4-oxo-dTDP-D-glucose => dTDP-4-dehydro-6-deoxy-L-mannose | cytoplasm | 5.1.3.13 | rmlC [Rv3465] | -

Genes: rmlD, rmlC, rmlB, galE1, Rv3468c, Rv3784

Subsystem: Polyketide sugar unit biosynthesis